One subsystem of SRR9275410.asm1 (Gibbons-Lab/2021_microbiome_course_data), a genome-scale metabolic model of an organism or community that the file does not name: 4 reactions and 1 gene.
The model file names no subsystems; reactions are grouped by the subsystem or pathway that their identifiers have in BiGG, VMH, KEGG or MetaCyc, so a group may be only a fragment of its pathway.

- Dodecanoyl-ACP (n-C12:0ACP) + 2 H+ + Malonyl-[acyl-carrier protein] + Nicotinamide adenine dinucleotide phosphate - reduced => Acyl carrier protein + CO2 + H2O + Nicotinamide adenine dinucleotide phosphate + Cis-tetradec-7-enoyl-[acyl-carrier protein] (n-C14:1) in the cytosol. Fatty acid biosynthesis (n-C14:1), no gene assigned.
- Acetyl-CoA + 23 H+ + 8 Malonyl CoA + 16 Nicotinamide adenine dinucleotide phosphate - reduced => 8 CO2 + 9 Coenzyme A + 7 H2O + 16 Nicotinamide adenine dinucleotide phosphate + Octadecanoate (n-C18:0) in the cytosol. B-ketoacyl synthetase (octadecanoate) (EC 2.3.1.41), encoded by k141_89_40.
- Acetyl-CoA + 22 H+ + 8 Malonyl CoA + 15 Nicotinamide adenine dinucleotide phosphate - reduced => 8 CO2 + 9 Coenzyme A + 7 H2O + 15 Nicotinamide adenine dinucleotide phosphate + Octadecenoate (n-C18:1) in the cytosol. B-ketoacyl synthetase (n-C18:1), encoded by k141_89_40.
- Acetyl-CoA + 19 H+ + 7 Malonyl CoA + 13 Nicotinamide adenine dinucleotide phosphate - reduced => 7 CO2 + 8 Coenzyme A + 6 H2O + Hexadecenoate (n-C16:1) + 13 Nicotinamide adenine dinucleotide phosphate in the cytosol. B-ketoacyl synthetase (n-C16:1), encoded by k141_89_40.

Subsystem: Fatty acid synthesis